Glutathione metabolism in Sphingomonas melonis FR1
Subsystem of Sphingomonas_melonis_Fr1_SEED_model (roschlec/phdproject), a genome-scale metabolic model of Sphingomonas melonis FR1. It holds 7 reactions and 15 genes.
The model file names no subsystems; reactions are grouped by the subsystem or pathway that their identifiers have in BiGG, VMH, KEGG or MetaCyc, so a group may be only a fragment of its pathway.

1. trypanothione:hydroperoxide oxidoreductase (rxn12052_c0), EC 1.11.1.15
   TSH + ROOH <-> H2O + TSST + ROH  (cytosol_0)
   Genes: fig|6666666.260993.peg.130

2. gamma-L-Glutamyl-L-cysteine:glycine ligase (ADP-forming) (rxn00351_c0), EC 6.3.2.3
   ATP + Glycine + gamma-Glutamylcysteine -> ADP + Phosphate + GSH + H+  (cytosol_0)
   Genes: fig|6666666.260993.peg.1043

3. glutathione gamma glutamylaminopeptidase (rxn00350_c0), EC 2.3.2.2, 3.4.19.13
   H2O + GSH <-> L-Glutamate + Cys-Gly  (cytosol_0)
   Genes: fig|6666666.260993.peg.489 or fig|6666666.260993.peg.1766

4. L-Glutamate:L-cysteine gamma-ligase (ADP-forming) (rxn00646_c0), EC 6.3.2.2
   ATP + L-Glutamate + L-Cysteine -> ADP + Phosphate + H+ + gamma-Glutamylcysteine  (cytosol_0)
   Genes: fig|6666666.260993.peg.1295

5. L cysteinylglycine dipeptidase (rxn00650_c0), EC 3.4.11.1, 3.4.11.2, 3.4.11.23
   H2O + Cys-Gly <-> Glycine + L-Cysteine  (cytosol_0)
   Genes: fig|6666666.260993.peg.424 or fig|6666666.260993.peg.1261 or (fig|6666666.260993.peg.2124 or fig|6666666.260993.peg.1482) or fig|6666666.260993.peg.2091 or fig|6666666.260993.peg.639 or fig|6666666.260993.peg.2091

6. glutathione:NADP+ oxidoreductase (rxn00086_c0), EC 1.6.4.2, 1.8.1.7
   NADP + 2 GSH <-> NADPH + H+ + Oxidized glutathione  (cytosol_0)
   Genes: fig|6666666.260993.peg.554

7. Thiosulfate:thiol sulfurtransferase (rxn06060_c0), EC 2.8.1.3
   2 GSH + H2S2O3 <-> H+ + Sulfite + Oxidized glutathione + H2S  (cytosol_0)
   Genes: fig|6666666.260993.peg.2205 or fig|6666666.260993.peg.2206 or fig|6666666.260993.peg.3257